BU (cumbof/muODE): N-acetylneuraminate and N-acetylmannosamine degradation I
Organism: an organism or community that the file does not name
3 reactions and 1 gene.

1. N-Acetylneuraminate pyruvate-lyase (N-acetyl-D-mannosamine-forming), EC 4.1.3.3
   Neu5Ac ⇌ Pyruvate + N-Acetyl-D-mannosamine  (cytosol)
   Genes: CP102263_1_2742

2. N-Acetylneuraminate pyruvate-lyase (N-acetyl-D-mannosamine-forming), EC 4.1.3.3
   5-acetamido-3,5-dideoxy-D-glycero-alpha-D-galacto-non-2-ulopyranosonate ⇌ Pyruvate + N-Acetyl-D-mannosamine  (cytosol)
   Genes: CP102263_1_2742

3. N-Acetylneuraminate pyruvate-lyase (N-acetyl-D-mannosamine-forming), EC 4.1.3.3
   5-acetamido-3,5-dideoxy-D-glycero-beta-D-galacto-non-2-ulopyranosonate ⇌ Pyruvate + N-Acetyl-D-mannosamine  (cytosol)
   Genes: CP102263_1_2742